One subsystem of SRR9274935.asm1 (Gibbons-Lab/2021_microbiome_course_data), a genome-scale metabolic model of an organism or community that the file does not name: 14 reactions and 12 genes.
The model file names no subsystems; reactions are grouped by the subsystem or pathway that their identifiers have in BiGG, VMH, KEGG or MetaCyc, so a group may be only a fragment of its pathway.

1. Sedoheptulose 1,7-bisphosphate D-glyceraldehyde-3-phosphate-lyase, EC 4.1.2.13
   Sedoheptulose 1,7-bisphosphate <-> Dihydroxyacetone phosphate + D-Erythrose 4-phosphate  (cytosol)
   Genes: k141_57_75

2. Transaldolase, EC 2.2.1.2
   Glyceraldehyde 3-phosphate + Sedoheptulose 7-phosphate <-> D-Erythrose 4-phosphate + D-Fructose 6-phosphate  (cytosol)
   Genes: k141_65_48

3. Transketolase, EC 2.2.1.1
   D-Erythrose 4-phosphate + D-Xylulose 5-phosphate <-> D-Fructose 6-phosphate + Glyceraldehyde 3-phosphate  (cytosol)
   Genes: k141_65_47

4. Transketolase, EC 2.2.1.1
   Alpha-D-Ribose 5-phosphate + D-Xylulose 5-phosphate <-> Glyceraldehyde 3-phosphate + Sedoheptulose 7-phosphate  (cytosol)
   Genes: k141_65_47

5. Glucose 6-phosphate dehydrogenase, EC 1.1.1.363, 1.1.1.49
   D-Glucose 6-phosphate + NADP+ <-> 6-phospho-D-glucono-1,5-lactone + H+ + NADPH  (cytosol)
   Genes: k141_18_99

6. 6-phosphogluconolactonase, EC 3.1.1.31
   6-phospho-D-glucono-1,5-lactone + H2O -> 6-Phospho-D-gluconate + H+  (cytosol)
   Genes: k141_18_101 or k141_18_99 or k141_37_3

7. 6-phosphogluconate dehydratase, EC 4.2.1.12
   6-Phospho-D-gluconate -> 2-Dehydro-3-deoxy-D-gluconate 6-phosphate + H2O  (cytosol)
   Genes: k141_8_6

8. 2-dehydro-3-deoxy-phosphogluconate aldolase, EC 4.1.2.14, 4.1.2.55
   2-Dehydro-3-deoxy-D-gluconate 6-phosphate -> Glyceraldehyde 3-phosphate + Pyruvate  (cytosol)

9. Phosphogluconate dehydrogenase, EC 1.1.1.351, 1.1.1.44
   6-Phospho-D-gluconate + NADP+ -> CO2 + NADPH + D-Ribulose 5-phosphate  (cytosol)
   Genes: k141_18_102

10. Ribulose 5-phosphate 3-epimerase, EC 5.1.3.1
   D-Ribulose 5-phosphate <-> D-Xylulose 5-phosphate  (cytosol)
   Genes: k141_15_13

11. Phosphoketolase (xylulose-5-phosphate utilizing)
   Phosphate + D-Xylulose 5-phosphate -> Acetyl phosphate + Glyceraldehyde 3-phosphate + H2O  (cytosol)
   Genes: k141_2_21

12. Ribose-5-phosphate isomerase, EC 5.3.1.6
   Alpha-D-Ribose 5-phosphate <-> D-Ribulose 5-phosphate  (cytosol)
   Genes: k141_19_103

13. Glucose 6 phosphate isomerase, EC 5.1.3.15, 5.3.1.9
   D-Glucose 6-phosphate <-> Beta D glucose 6 phosphate  (cytosol)
   Genes: k141_10_28

14. Beta-D-Glucose-6-phosphate NADP+ 1-oxoreductase, EC 1.1.1.363, 1.1.1.49
   Beta D glucose 6 phosphate + NADP+ -> 6-phospho-D-glucono-1,5-lactone + H+ + NADPH  (cytosol)
   Genes: k141_18_99

Genes: k141_8_6, k141_57_75, k141_18_99, k141_10_28, k141_18_102, k141_18_101, k141_37_3, k141_2_21, k141_15_13, k141_19_103, k141_65_48, k141_65_47

Subsystem: Pentose phosphate pathway